Transport in Mahella australiensis 50-1 BON
Subsystem of KBase model GCF_000213255.1, a genome-scale metabolic model of Mahella australiensis 50-1 BON. It holds 40 reactions and 45 genes.
The model file names no subsystems; reactions are grouped by the subsystem or pathway that their identifiers have in BiGG, VMH, KEGG or MetaCyc, so a group may be only a fragment of its pathway.

1. Lead (Pb+2) ABC transporter (rxn10344_c0)
   H2O [cytosol] + ATP [cytosol] + Pb [cytosol] -> ADP [cytosol] + Phosphate [cytosol] + H+ [cytosol] + Pb [extracellular space]
   Genes: MAHAU_RS06195 and MAHAU_RS09690

2. oligopeptide-transporting ATPase (rxn05542_c0), EC 3.6.3.23, 3.A.1.5.-
   H2O [cytosol] + ATP [cytosol] + L-alanylglycine [extracellular space] -> ADP [cytosol] + Phosphate [cytosol] + H+ [cytosol] + L-alanylglycine [cytosol]
   Genes: (MAHAU_RS07645 and MAHAU_RS05985 and MAHAU_RS10295) or (MAHAU_RS05975 and MAHAU_RS07635) or (MAHAU_RS07640 and MAHAU_RS05980 and MAHAU_RS10300) or (MAHAU_RS15025 and MAHAU_RS14980 and MAHAU_RS06055 and MAHAU_RS06025 and MAHAU_RS05965 and MAHAU_RS10320)

3. Dipeptide transport via ABC system (ala-thr) (rxn05545_c0), EC 3.A.1.5.-
   H2O [cytosol] + ATP [cytosol] + ala-L-Thr-L [extracellular space] -> ADP [cytosol] + Phosphate [cytosol] + H+ [cytosol] + ala-L-Thr-L [cytosol]
   Genes: (MAHAU_RS07645 and MAHAU_RS05985 and MAHAU_RS10295) or (MAHAU_RS05975 and MAHAU_RS07635) or (MAHAU_RS07640 and MAHAU_RS10300 and MAHAU_RS05980) or (MAHAU_RS15025 and MAHAU_RS14980 and MAHAU_RS06055 and MAHAU_RS06025 and MAHAU_RS05965 and MAHAU_RS10320)

4. Dipeptide transport via ABC system (ala-glu) (rxn05541_c0), EC 3.A.1.5.-
   H2O [cytosol] + ATP [cytosol] + ala-L-glu-L [extracellular space] -> ADP [cytosol] + Phosphate [cytosol] + H+ [cytosol] + ala-L-glu-L [cytosol]
   Genes: (MAHAU_RS05985 and MAHAU_RS07645 and MAHAU_RS10295) or (MAHAU_RS05975 and MAHAU_RS07635) or (MAHAU_RS07640 and MAHAU_RS05980 and MAHAU_RS10300) or (MAHAU_RS15025 and MAHAU_RS14980 and MAHAU_RS06055 and MAHAU_RS06025 and MAHAU_RS05965 and MAHAU_RS10320)

5. ATP phosphohydrolase (disaccharide-importing) (rxn05598_c0), EC 3.6.3.18
   H2O [cytosol] + ATP [cytosol] + LACT [extracellular space] -> ADP [cytosol] + Phosphate [cytosol] + H+ [cytosol] + LACT [cytosol]
   Genes: MAHAU_RS00645 and MAHAU_RS00640 and MAHAU_RS06505 and MAHAU_RS12980 and MAHAU_RS00635 and MAHAU_RS12990 and MAHAU_RS10145 and MAHAU_RS12985 and MAHAU_RS06510 and MAHAU_RS03795

6. chromate transport out via proton antiport (rxn05526_c0), EC 2.A.51.-.-
   H+ [extracellular space] + chromate [cytosol] <-> H+ [cytosol] + chromate [extracellular space]
   Genes: MAHAU_RS04455 and MAHAU_RS04460

7. oligopeptide-transporting ATPase (rxn05539_c0), EC 3.6.3.23, 3.A.1.5.-
   H2O [cytosol] + ATP [cytosol] + Cys-Gly [extracellular space] -> ADP [cytosol] + Phosphate [cytosol] + H+ [cytosol] + Cys-Gly [cytosol]
   Genes: (MAHAU_RS07645 and MAHAU_RS05985 and MAHAU_RS10295) or (MAHAU_RS05975 and MAHAU_RS07635) or (MAHAU_RS07640 and MAHAU_RS05980 and MAHAU_RS10300) or (MAHAU_RS14980 and MAHAU_RS15025 and MAHAU_RS06055 and MAHAU_RS06025 and MAHAU_RS05965 and MAHAU_RS10320)

8. Ammonia transport via diffusion (rxn05466_c0)
   NH3 [extracellular space] <-> NH3 [cytosol]
   Genes: MAHAU_RS00495 and MAHAU_RS07425

9. oligopeptide-transporting ATPase (rxn05535_c0), EC 3.6.3.23, 3.A.1.5.-
   H2O [cytosol] + ATP [cytosol] + Gly-Met [extracellular space] -> ADP [cytosol] + Phosphate [cytosol] + H+ [cytosol] + Gly-Met [cytosol]
   Genes: (MAHAU_RS05985 and MAHAU_RS07645 and MAHAU_RS10295) or (MAHAU_RS05975 and MAHAU_RS07635) or (MAHAU_RS07640 and MAHAU_RS10300 and MAHAU_RS05980) or (MAHAU_RS15025 and MAHAU_RS14980 and MAHAU_RS06055 and MAHAU_RS06025 and MAHAU_RS05965 and MAHAU_RS10320)

10. Choline ABC transport (rxn05184_c0)
   H2O [cytosol] + ATP [cytosol] + Choline sulfate [extracellular space] -> ADP [cytosol] + Phosphate [cytosol] + H+ [cytosol] + Choline sulfate [cytosol]
   Genes: MAHAU_RS10910

11. oligopeptide-transporting ATPase (rxn05533_c0), EC 3.6.3.23, 3.A.1.5.-
   H2O [cytosol] + ATP [cytosol] + ala-L-asp-L [extracellular space] -> ADP [cytosol] + Phosphate [cytosol] + H+ [cytosol] + ala-L-asp-L [cytosol]
   Genes: (MAHAU_RS05985 and MAHAU_RS07645 and MAHAU_RS10295) or (MAHAU_RS05975 and MAHAU_RS07635) or (MAHAU_RS07640 and MAHAU_RS05980 and MAHAU_RS10300) or (MAHAU_RS14980 and MAHAU_RS15025 and MAHAU_RS06055 and MAHAU_RS06025 and MAHAU_RS05965 and MAHAU_RS10320)

12. Gly-Phe ABC transporters (rxn12850_c0), EC 3.A.1.5.-
   H2O [cytosol] + ATP [cytosol] + Gly-Phe [extracellular space] -> ADP [cytosol] + Phosphate [cytosol] + H+ [cytosol] + Gly-Phe [cytosol]
   Genes: (MAHAU_RS05985 and MAHAU_RS07645 and MAHAU_RS10295) or (MAHAU_RS05975 and MAHAU_RS07635) or (MAHAU_RS07640 and MAHAU_RS10300 and MAHAU_RS05980) or (MAHAU_RS14980 and MAHAU_RS15025 and MAHAU_RS06055 and MAHAU_RS06025 and MAHAU_RS05965 and MAHAU_RS10320)

13. Gly-Cys ABC transporters (rxn12848_c0), EC 3.A.1.5.-
   H2O [cytosol] + ATP [cytosol] + Gly-Cys [extracellular space] -> ADP [cytosol] + Phosphate [cytosol] + H+ [cytosol] + Gly-Cys [cytosol]
   Genes: (MAHAU_RS05985 and MAHAU_RS07645 and MAHAU_RS10295) or (MAHAU_RS05975 and MAHAU_RS07635) or (MAHAU_RS07640 and MAHAU_RS10300 and MAHAU_RS05980) or (MAHAU_RS14980 and MAHAU_RS15025 and MAHAU_RS06055 and MAHAU_RS06025 and MAHAU_RS05965 and MAHAU_RS10320)

14. oligopeptide-transporting ATPase (rxn05547_c0), EC 3.6.3.23, 3.A.1.5.-
   H2O [cytosol] + ATP [cytosol] + Gly-Gln [extracellular space] -> ADP [cytosol] + Phosphate [cytosol] + H+ [cytosol] + Gly-Gln [cytosol]
   Genes: (MAHAU_RS05985 and MAHAU_RS07645 and MAHAU_RS10295) or (MAHAU_RS05975 and MAHAU_RS07635) or (MAHAU_RS07640 and MAHAU_RS05980 and MAHAU_RS10300) or (MAHAU_RS15025 and MAHAU_RS14980 and MAHAU_RS06055 and MAHAU_RS06025 and MAHAU_RS05965 and MAHAU_RS10320)

15. ATP phosphohydrolase (vitamin B12-importing) (rxn05515_c0), EC 3.6.3.33
   H2O [cytosol] + ATP [cytosol] + Vitamin B12r [extracellular space] -> ADP [cytosol] + Phosphate [cytosol] + H+ [cytosol] + Vitamin B12r [cytosol]
   Genes: MAHAU_RS03720 and MAHAU_RS03725 and MAHAU_RS03715

16. monosaccharide-transporting ATPase (rxn05549_c0), EC 3.6.3.17
   H2O [cytosol] + ATP [cytosol] + Thyminose [extracellular space] -> ADP [cytosol] + Phosphate [cytosol] + H+ [cytosol] + Thyminose [cytosol]
   Genes: MAHAU_RS00565 and MAHAU_RS13545 and MAHAU_RS00570 and MAHAU_RS00555 and MAHAU_RS11810 and MAHAU_RS13550 and MAHAU_RS13540

17. Gly-Try ABC transporters (rxn12851_c0), EC 3.A.1.5.-
   H2O [cytosol] + ATP [cytosol] + Gly-Tyr [extracellular space] -> ADP [cytosol] + Phosphate [cytosol] + H+ [cytosol] + Gly-Tyr [cytosol]
   Genes: (MAHAU_RS07645 and MAHAU_RS05985 and MAHAU_RS10295) or (MAHAU_RS05975 and MAHAU_RS07635) or (MAHAU_RS07640 and MAHAU_RS10300 and MAHAU_RS05980) or (MAHAU_RS15025 and MAHAU_RS14980 and MAHAU_RS06055 and MAHAU_RS06025 and MAHAU_RS05965 and MAHAU_RS10320)

18. Proton sodium antiport (rxn05209_c0)
   H+ [cytosol] + Na+ [extracellular space] <-> H+ [extracellular space] + Na+ [cytosol]
   Genes: MAHAU_RS01180 or MAHAU_RS01180

19. cobalt transport in/out via permease (no H+) (rxn10474_c0)
   Co2+ [cytosol] <-> Co2+ [extracellular space]
   Genes: MAHAU_RS01070

20. oligopeptide-transporting ATPase (rxn05544_c0), EC 3.6.3.23, 3.A.1.5.-
   H2O [cytosol] + ATP [cytosol] + Ala-Leu [extracellular space] -> ADP [cytosol] + Phosphate [cytosol] + H+ [cytosol] + Ala-Leu [cytosol]
   Genes: (MAHAU_RS05985 and MAHAU_RS07645 and MAHAU_RS10295) or (MAHAU_RS05975 and MAHAU_RS07635) or (MAHAU_RS07640 and MAHAU_RS10300 and MAHAU_RS05980) or (MAHAU_RS15025 and MAHAU_RS14980 and MAHAU_RS06055 and MAHAU_RS06025 and MAHAU_RS05965 and MAHAU_RS10320)

21. oligopeptide-transporting ATPase (rxn05537_c0), EC 3.6.3.23
   H2O [cytosol] + ATP [cytosol] + gly-asp-L [extracellular space] -> ADP [cytosol] + Phosphate [cytosol] + H+ [cytosol] + gly-asp-L [cytosol]
   Genes: (MAHAU_RS05985 and MAHAU_RS07645 and MAHAU_RS10295) or (MAHAU_RS05975 and MAHAU_RS07635) or (MAHAU_RS07640 and MAHAU_RS10300 and MAHAU_RS05980) or (MAHAU_RS15025 and MAHAU_RS14980 and MAHAU_RS06055 and MAHAU_RS06025 and MAHAU_RS05965 and MAHAU_RS10320)

22. Hypoxanthine ion-coupled transport (rxn05201_c0)
   H+ [extracellular space] + HYXN [extracellular space] <-> H+ [cytosol] + HYXN [cytosol]
   Genes: MAHAU_RS08150

23. Dipeptide transport via ABC system (gly-pro-L) (rxn05538_c0), EC 3.A.1.5.-
   H2O [cytosol] + ATP [cytosol] + gly-pro-L [extracellular space] -> ADP [cytosol] + Phosphate [cytosol] + H+ [cytosol] + gly-pro-L [cytosol]
   Genes: (MAHAU_RS07645 and MAHAU_RS05985 and MAHAU_RS10295) or (MAHAU_RS05975 and MAHAU_RS07635) or (MAHAU_RS07640 and MAHAU_RS10300 and MAHAU_RS05980) or (MAHAU_RS15025 and MAHAU_RS14980 and MAHAU_RS06055 and MAHAU_RS06025 and MAHAU_RS05965 and MAHAU_RS10320)

24. D-ribose transport out via ABC system (rxn05644_c0), EC 3.A.1.2.-
   H2O [cytosol] + ATP [cytosol] + D-Ribose [cytosol] -> ADP [cytosol] + Phosphate [cytosol] + H+ [cytosol] + D-Ribose [extracellular space]
   Genes: MAHAU_RS00565 and MAHAU_RS13545 and MAHAU_RS00570 and MAHAU_RS00555 and MAHAU_RS11810 and MAHAU_RS13550 and MAHAU_RS13540

25. Gly-Leu ABC transporters (rxn12849_c0), EC 3.A.1.5.-
   H2O [cytosol] + ATP [cytosol] + Gly-Leu [extracellular space] -> ADP [cytosol] + Phosphate [cytosol] + H+ [cytosol] + Gly-Leu [cytosol]
   Genes: (MAHAU_RS07645 and MAHAU_RS05985 and MAHAU_RS10295) or (MAHAU_RS05975 and MAHAU_RS07635) or (MAHAU_RS07640 and MAHAU_RS05980 and MAHAU_RS10300) or (MAHAU_RS15025 and MAHAU_RS14980 and MAHAU_RS06055 and MAHAU_RS06025 and MAHAU_RS05965 and MAHAU_RS10320)

26. Biotin ABC transporter (rxn05223_c0)
   H2O [cytosol] + ATP [cytosol] + BIOT [extracellular space] -> ADP [cytosol] + Phosphate [cytosol] + H+ [cytosol] + BIOT [cytosol]
   Genes: MAHAU_RS08760

27. O2 transport via diffusion (rxn05468_c0)
   O2 [extracellular space] <-> O2 [cytosol]

28. Vitamin ABC transport (rxn05187_c0)
   H2O [cytosol] + ATP [cytosol] + Vitamin B12 [extracellular space] -> ADP [cytosol] + Phosphate [cytosol] + H+ [cytosol] + Vitamin B12 [cytosol]
   Genes: MAHAU_RS03720 and MAHAU_RS03725 and MAHAU_RS03715

29. Dipeptide transport via ABC system (gly-glu) (rxn05534_c0)
   H2O [cytosol] + ATP [cytosol] + gly-glu-L [extracellular space] -> ADP [cytosol] + Phosphate [cytosol] + H+ [cytosol] + gly-glu-L [cytosol]
   Genes: (MAHAU_RS07645 and MAHAU_RS05985 and MAHAU_RS10295) or (MAHAU_RS05975 and MAHAU_RS07635) or (MAHAU_RS07640 and MAHAU_RS10300 and MAHAU_RS05980) or (MAHAU_RS15025 and MAHAU_RS14980 and MAHAU_RS06055 and MAHAU_RS06025 and MAHAU_RS05965 and MAHAU_RS10320)

30. oligopeptide-transporting ATPase (rxn05540_c0), EC 3.6.3.23, 3.A.1.5.-
   H2O [cytosol] + ATP [cytosol] + Ala-Gln [extracellular space] -> ADP [cytosol] + Phosphate [cytosol] + H+ [cytosol] + Ala-Gln [cytosol]
   Genes: (MAHAU_RS05985 and MAHAU_RS07645 and MAHAU_RS10295) or (MAHAU_RS05975 and MAHAU_RS07635) or (MAHAU_RS07640 and MAHAU_RS10300 and MAHAU_RS05980) or (MAHAU_RS14980 and MAHAU_RS15025 and MAHAU_RS06055 and MAHAU_RS06025 and MAHAU_RS05965 and MAHAU_RS10320)

31. Dipeptide transport via ABC system (met-ala) (rxn05536_c0), EC 3.A.1.5.-
   H2O [cytosol] + ATP [cytosol] + met-L-ala-L [extracellular space] -> ADP [cytosol] + Phosphate [cytosol] + H+ [cytosol] + met-L-ala-L [cytosol]
   Genes: (MAHAU_RS05985 and MAHAU_RS07645 and MAHAU_RS10295) or (MAHAU_RS05975 and MAHAU_RS07635) or (MAHAU_RS07640 and MAHAU_RS05980 and MAHAU_RS10300) or (MAHAU_RS15025 and MAHAU_RS14980 and MAHAU_RS06055 and MAHAU_RS06025 and MAHAU_RS05965 and MAHAU_RS10320)

32. Dipeptide transport via ABC system (gly-asn) (rxn05546_c0), EC 3.A.1.5.-
   H2O [cytosol] + ATP [cytosol] + gly-asn-L [extracellular space] -> ADP [cytosol] + Phosphate [cytosol] + H+ [cytosol] + gly-asn-L [cytosol]
   Genes: (MAHAU_RS07645 and MAHAU_RS05985 and MAHAU_RS10295) or (MAHAU_RS05975 and MAHAU_RS07635) or (MAHAU_RS07640 and MAHAU_RS10300 and MAHAU_RS05980) or (MAHAU_RS15025 and MAHAU_RS14980 and MAHAU_RS06055 and MAHAU_RS06025 and MAHAU_RS05965 and MAHAU_RS10320)

33. oligopeptide-transporting ATPase (rxn05543_c0), EC 3.6.3.23, 3.A.1.5.-
   H2O [cytosol] + ATP [cytosol] + Ala-His [extracellular space] -> ADP [cytosol] + Phosphate [cytosol] + H+ [cytosol] + Ala-His [cytosol]
   Genes: (MAHAU_RS05985 and MAHAU_RS07645 and MAHAU_RS10295) or (MAHAU_RS05975 and MAHAU_RS07635) or (MAHAU_RS07640 and MAHAU_RS05980 and MAHAU_RS10300) or (MAHAU_RS14980 and MAHAU_RS15025 and MAHAU_RS06055 and MAHAU_RS06025 and MAHAU_RS05965 and MAHAU_RS10320)

34. CO2 transporter via diffusion (rxn05467_c0)
   CO2 [extracellular space] <-> CO2 [cytosol]

35. chlorideion transport out via diffusion (rxn10473_c0)
   Cl- [extracellular space] -> Cl- [cytosol]

36. sulfate transport in via proton symport (rxn05651_c0), EC 2.A.53.-.-
   Sulfate [extracellular space] + H+ [extracellular space] -> Sulfate [cytosol] + H+ [cytosol]

37. Copper transport via ABC system (rxn10481_c0)
   H2O [cytosol] + ATP [cytosol] + Cu2+ [extracellular space] -> ADP [cytosol] + Phosphate [cytosol] + Cu2+ [cytosol] + H+ [cytosol]
   Genes: MAHAU_RS06195 and MAHAU_RS09690

38. Copper-transporting ATPase (rxn05528_c0), EC 3.6.3.-, 3.6.3.4, 3.A.3.-.-
   H2O [cytosol] + ATP [cytosol] + Cu2+ [cytosol] -> ADP [cytosol] + Phosphate [cytosol] + Cu2+ [extracellular space] + H+ [cytosol]
   Genes: MAHAU_RS06195 and MAHAU_RS09690

39. Mg2+-importing ATPase (rxn10571_c0), EC 3.6.3.2, 7.2.2.m
   H2O [cytosol] + ATP [cytosol] + Mg [extracellular space] -> ADP [cytosol] + Phosphate [cytosol] + H+ [cytosol] + Mg [cytosol]

40. magnesium transport in/out via permease (no H+) (rxn05616_c0), EC 1.A.35.-.-
   Mg [cytosol] <-> Mg [extracellular space]
   Genes: MAHAU_RS01070

Genes: MAHAU_RS06195, MAHAU_RS09690, MAHAU_RS07645, MAHAU_RS05985, MAHAU_RS10295, MAHAU_RS05975, MAHAU_RS07635, MAHAU_RS07640, MAHAU_RS05980, MAHAU_RS10300, MAHAU_RS15025, MAHAU_RS14980, MAHAU_RS06055, MAHAU_RS06025, MAHAU_RS05965, MAHAU_RS10320, MAHAU_RS00645, MAHAU_RS00640, MAHAU_RS06505, MAHAU_RS12980, MAHAU_RS00635, MAHAU_RS12990, MAHAU_RS10145, MAHAU_RS12985, MAHAU_RS06510, MAHAU_RS03795, MAHAU_RS04455, MAHAU_RS04460, MAHAU_RS00495, MAHAU_RS07425, MAHAU_RS10910, MAHAU_RS03720, MAHAU_RS03725, MAHAU_RS03715, MAHAU_RS00565, MAHAU_RS13545, MAHAU_RS00570, MAHAU_RS00555, MAHAU_RS11810, MAHAU_RS13550, MAHAU_RS13540, MAHAU_RS01180, MAHAU_RS01070, MAHAU_RS08150, MAHAU_RS08760